Phenylalanine metabolism in Clostridiaceae nov ERR2221328
Subsystem of AGORA2 Clostridiaceae nov ERR2221328, a genome-scale metabolic model of Clostridiaceae nov ERR2221328, version 2.01. It holds 7 reactions and 7 genes.

1. 3-deoxy-D-arabino-heptulosonate 7-phosphate synthetase (DDPA), EC 4.1.2.15
   D-Erythrose 4-phosphate + Water + Phosphoenolpyruvate => 2-Dehydro-3-deoxy-D-arabino-heptonate 7-phosphate + hydrogenphosphate  (cytosol)
   Genes: unknown gene and ERR2221328.contigs.RAST.CDS.1955 and unknown gene

2. 3-dehydroquinate synthase (DHQS), EC 4.2.3.4
   2-Dehydro-3-deoxy-D-arabino-heptonate 7-phosphate => 3-Dehydroquinate + hydrogenphosphate  (cytosol)
   Genes: ERR2221328.contigs.RAST.CDS.1954

3. 3-dehydroquinate dehydratase, irreversible (DHQTi), EC 4.2.1.10
   3-Dehydroquinate => 3-Dehydroshikimate + Water  (cytosol)
   Genes: ERR2221328.contigs.RAST.CDS.1948

4. shikimate dehydrogenase (SHK3Dr), EC 1.1.1.25
   3-Dehydroshikimate + proton + Nicotinamide adenine dinucleotide phosphate - reduced <=> Nicotinamide adenine dinucleotide phosphate + Shikimate  (cytosol)
   Genes: ERR2221328.contigs.RAST.CDS.1950

5. shikimate kinase (SHKK), EC 2.7.1.71
   ATP + Shikimate => ADP + proton + Shikimate 5-phosphate  (cytosol)
   Genes: ERR2221328.contigs.RAST.CDS.1949

6. 3-phosphoshikimate 1-carboxyvinyltransferase (PSCVT), EC 2.5.1.19
   Phosphoenolpyruvate + Shikimate 5-phosphate <=> 5-O-(1-Carboxyvinyl)-3-phosphoshikimate + hydrogenphosphate  (cytosol)
   Genes: ERR2221328.contigs.RAST.CDS.1953

7. chorismate synthase (CHORS), EC 4.2.3.5
   5-O-(1-Carboxyvinyl)-3-phosphoshikimate => chorismate + hydrogenphosphate  (cytosol)
   Genes: ERR2221328.contigs.RAST.CDS.1952